One subsystem of AGORA 1.03 Lactobacillus oris F0423, a genome-scale metabolic model of Lactobacillus oris F0423: 18 reactions and 3 genes.

1. Hydrolysis of L-alanyl-L-aspartate
   L-alanyl-L-aspartate + Water <=> L-alanine + L-aspartate(1-)  (cytosol)
   Genes: g.28499.CDS.1165 or (g.28499.CDS.1082 or g.28499.CDS.1406)

2. Hydrolysis of L-alanyl-L-glutamine
   L-alanyl-L-glutamine + Water <=> L-alanine + L-glutamine  (cytosol)
   Genes: g.28499.CDS.1165 or (g.28499.CDS.1082 or g.28499.CDS.1406)

3. Hydrolysis of L-alanyl-L-glutamate
   L-alanyl-L-glutamate + Water <=> L-alanine + L-glutamate(1-)  (cytosol)
   Genes: g.28499.CDS.1165 or (g.28499.CDS.1406 or g.28499.CDS.1082)

4. Hydrolysis of L-alanylglycine
   L-alanylglycine + Water <=> L-alanine + Glycine  (cytosol)
   Genes: g.28499.CDS.1165 or (g.28499.CDS.1406 or g.28499.CDS.1082)

5. Hydrolysis of L-alanyl-L-histidine
   L-alanyl-L-histidine + Water <=> L-alanine + L-histidine  (cytosol)
   Genes: g.28499.CDS.1165 or (g.28499.CDS.1082 or g.28499.CDS.1406)

6. Hydrolysis of L-alanyl-L-leucine
   L-alanyl-L-leucine + Water <=> L-alanine + L-leucine  (cytosol)
   Genes: g.28499.CDS.1165 or (g.28499.CDS.1406 or g.28499.CDS.1082)

7. Hydrolysis of L-alanyl-L-threonine
   L-alanyl-L-threonine + Water <=> L-alanine + L-threonine  (cytosol)
   Genes: g.28499.CDS.1165 or (g.28499.CDS.1082 or g.28499.CDS.1406)

8. Hydrolysis of L-methionyl-L-alanine
   Water + L-methionyl-L-alanine <=> L-alanine + L-methionine  (cytosol)
   Genes: g.28499.CDS.1165 or (g.28499.CDS.1406 or g.28499.CDS.1082)

9. Hydrolysis of Glycyl-L-methionine
   Glycyl-L-methionine + Water <=> Glycine + L-methionine  (cytosol)
   Genes: g.28499.CDS.1165 or (g.28499.CDS.1082 or g.28499.CDS.1406)

10. Hydrolysis of Glycyl-L-asparagine
   Glycyl-L-asparagine + Water <=> L-asparagine + Glycine  (cytosol)
   Genes: g.28499.CDS.1165 or (g.28499.CDS.1082 or g.28499.CDS.1406)

11. Hydrolysis of Glycyl-L-aspartate
   Glycyl-L-aspartate + Water <=> L-aspartate(1-) + Glycine  (cytosol)
   Genes: g.28499.CDS.1165 or (g.28499.CDS.1406 or g.28499.CDS.1082)

12. Hydrolysis of Glycyl-L-glutamine
   Glycyl-L-glutamine + Water <=> L-glutamine + Glycine  (cytosol)
   Genes: g.28499.CDS.1165 or (g.28499.CDS.1406 or g.28499.CDS.1082)

13. Hydrolysis of Glycyl-L-glutamate
   Glycyl-L-glutamate + Water <=> L-glutamate(1-) + Glycine  (cytosol)
   Genes: g.28499.CDS.1165 or (g.28499.CDS.1082 or g.28499.CDS.1406)

14. Hydrolysis of Glycylleucine, EC 3.4.11.2
   Glycylleucine + Water <=> Glycine + L-leucine  (cytosol)
   Genes: g.28499.CDS.1165 or (g.28499.CDS.1082 or g.28499.CDS.1406)

15. Hydrolysis of Glycylphenylalanine, EC 3.4.11.2, 3.4.13
   Glycylphenylalanine + Water <=> Glycine + L-phenylalanine  (cytosol)
   Genes: g.28499.CDS.1165 or (g.28499.CDS.1082 or g.28499.CDS.1406)

16. Hydrolysis of Prolylglycine, EC 3.4.13.18
   Glycylproline + Water <=> Glycine + L-proline  (cytosol)
   Genes: g.28499.CDS.1165 or (g.28499.CDS.1082 or g.28499.CDS.1406)

17. Hydrolysis of Glycyl-L-tyrosine
   Glycyl-L-tyrosine + Water <=> Glycine + L-tyrosine  (cytosol)
   Genes: g.28499.CDS.1165 or (g.28499.CDS.1082 or g.28499.CDS.1406)

18. Gly-Cys aminopeptidase
   Gly-Cys + Water => L-cysteine + Glycine  (cytosol)
   Genes: g.28499.CDS.1165 or (g.28499.CDS.1082 or g.28499.CDS.1406)

Subsystem: Peptide metabolism